One subsystem of 263.91 (emmamglass/Bacterial_Pathogens_GENRE_Database), a genome-scale metabolic model of Francisella tularensis: 15 reactions and 17 genes.
The model file names no subsystems; reactions are grouped by the subsystem or pathway that their identifiers have in BiGG, VMH, KEGG or MetaCyc, so a group may be only a fragment of its pathway.
Gene identifiers with a prefix, such as xph:XppCFBP6546_13635, appear to be sequence matches in KEGG and can belong to other species.

1. cardiolipin synthase, EC 2.7.8.-
   2 Phosphatidylglycerol <-> Glycerol + Cardiolipin  (cytosol)
   Genes: xph:XppCFBP6546_13635 or ftl:FTL_1204 or fto:X557_06270

2. 2-Acyl-sn-glycero-3-phosphoethanolamine O-acyltransferase, EC 2.3.1.40
   L-1-Lysophosphatidylethanolamine + Acyl-[acyl-carrier protein] <-> Phosphatidylethanolamine + ACP  (cytosol)
   Genes: sun:SUN_1164

3. Phosphatidylethanolamine phosphatidohydrolase, EC 3.1.4.4
   Phosphatidylethanolamine + H2O <-> H+ + Aminoethanol + 1,2-diacyl-sn-glycerol 3-phosphate  (cytosol)
   Genes: xtn:FD63_09840 or mmai:sS8_2624

4. Phosphatidylcholine phosphatidohydrolase, EC 3.1.4.4
   Lecithin + H2O <-> Choline + H+ + 1,2-diacyl-sn-glycerol 3-phosphate  (cytosol)
   Genes: xtn:FD63_09840 or mmai:sS8_2624

5. CDP-diacylglycerol:choline O-phosphatidyltransferase, EC 2.7.8.24
   CDP-diacylglycerol + Choline <-> CMP + H+ + Lecithin  (cytosol)
   Genes: ftu:FTT_1563

6. CTP:phosphatidate cytidyltransferase, EC 2.7.7.41
   CTP + 1,2-diacyl-sn-glycerol 3-phosphate <-> PPi + CDP-diacylglycerol  (cytosol)
   Genes: ftu:FTT_0318

7. CDPdiacylglycerol:sn-glycerol-3-phosphate 3-phosphatidyltransferase, EC 2.7.8.5
   Glycerol-3-phosphate + CDP-diacylglycerol <-> Phosphatidylglycerophosphate + CMP + H+  (cytosol)
   Genes: ftu:FTT_0320 or hth:HTH_1713

8. Phosphatidylethanolamine Ethanolaminephosphohydrolase, EC 3.1.4.3
   H2O + Phosphatidylethanolamine <-> Phosphoethanolamine + H+ + 1,2-Diacyl-sn-glycerol  (cytosol)
   Genes: fto:X557_00850

9. Phosphatidylglycerol cholinephosphohydrolase, EC 3.1.4.3
   Phosphatidylglycerol + H2O <-> H+ + Glycerol-3-phosphate + 1,2-Diacyl-sn-glycerol  (cytosol)
   Genes: fto:X557_00850

10. RXN-6841, EC 1.1.5.3, 1.1.99.5
   Glycerol-3-phosphate + FAD <-> Glycerone-phosphate + FADH2  (cytosol)
   Genes: fnk:E1750_04400 or ftl:FTL_1756

11. 1.1.1.8-RXN, EC 1.1.1.94
   NAD + Glycerol-3-phosphate <-> NADH + H+ + Glycerone-phosphate  (cytosol)
   Genes: fto:X557_01990

12. Glycerol-3-Phosphate Dehydrogenase (Nad(P)+)-(Nadp), EC 1.1.1.94
   NADP + Glycerol-3-phosphate <-> NADPH + H+ + Glycerone-phosphate  (cytosol)
   Genes: fto:X557_01990

13. Phsophatidyl-L-serine carboxy-lyase, EC 4.1.1.65
   H+ + ps_BS <-> CO2 + Phosphatidylethanolamine  (cytosol)
   Genes: ftu:FTT_0384c

14. Glycerophosphodiester phosphodiesterase (Glycerophosphoethanolamine), EC 3.1.4.2, 3.1.4.46
   Glycerophosphoethanolamine + H2O -> H+ + Glycerol-3-phosphate + Aminoethanol  (cytosol)
   Genes: ftl:FTL_0829 or ftl:FTL_1511

15. Sn-Glycero-3-Phosphocholine Glycerophosphohydrolase, EC 3.1.4.2, 3.1.4.46
   Glycerophosphocholine + H2O -> H+ + Glycerol-3-phosphate + Choline  (cytosol)
   Genes: ftl:FTL_0829 or ftl:FTL_1511

Genes: xtn:FD63_09840, mmai:sS8_2624, ftu:FTT_1563, ftu:FTT_0318, fnk:E1750_04400, ftl:FTL_1756, fto:X557_01990, ftu:FTT_0320, hth:HTH_1713, xph:XppCFBP6546_13635, ftl:FTL_1204, fto:X557_06270, sun:SUN_1164, ftl:FTL_0829, ftl:FTL_1511, fto:X557_00850, ftu:FTT_0384c

Subsystem: Glycerophospholipid metabolism